One subsystem of AGORA2 Staphylococcus aureus M0494, a genome-scale metabolic model of Staphylococcus aureus M0494, version 2.01: 183 reactions and 143 genes (part 2 of 2).

reaction | equation | compartment | EC | gene rule | PMID
Glycyl-L-phenylalanine transport via ABC system | ATP [cytosol] + Glycylphenylalanine [extracellular space] + H2O [cytosol] → ADP [cytosol] + Glycylphenylalanine [cytosol] + H+ [cytosol] + phosphate [cytosol] | several | - | (U1C_RS05855 or U1C_RS05835) or (U1C_RS05865 or U1C_RS05825) or (U1C_RS05830 or U1C_RS05850) or U1C_RS13440 or (U1C_RS15600 or U1C_RS05840 or U1C_RS05845) | -
Glycyl-L-proline transport via ABC system | ATP [cytosol] + Glycylproline [extracellular space] + H2O [cytosol] → ADP [cytosol] + Glycylproline [cytosol] + H+ [cytosol] + phosphate [cytosol] | several | - | (U1C_RS05855 or U1C_RS05835) or (U1C_RS05825 or U1C_RS05865) or (U1C_RS05850 or U1C_RS05830) or U1C_RS13440 or (U1C_RS15600 or U1C_RS05840 or U1C_RS05845) | -
Glycyl-L-tyrosine transport via ABC system | ATP [cytosol] + Glycyl-L-tyrosine [extracellular space] + H2O [cytosol] → ADP [cytosol] + Glycyl-L-tyrosine [cytosol] + H+ [cytosol] + phosphate [cytosol] | several | - | (U1C_RS05835 or U1C_RS05855) or (U1C_RS05865 or U1C_RS05825) or (U1C_RS05850 or U1C_RS05830) or U1C_RS13440 or (U1C_RS15600 or U1C_RS05840 or U1C_RS05845) | -
Glycine Reversible Transport via Proton Symport | Glycine [extracellular space] + H+ [extracellular space] ⇌ Glycine [cytosol] + H+ [cytosol] | several | - | 1157035.3.1141_7.peg or 1157035.3.1858_7.peg | -
H2O Transport via Diffusion | H2O [extracellular space] ⇌ H2O [cytosol] | several | - | - | -
h2s transport (diffusion) | Hydrogen sulfide [extracellular space] ⇌ Hydrogen sulfide [cytosol] | several | - | - | -
Heme transport via ABC system | ATP [cytosol] + H2O [cytosol] + Protoheme [extracellular space] → ADP [cytosol] + H+ [cytosol] + Protoheme [cytosol] + phosphate [cytosol] | several | 3.6.3.41 | U1C_RS12045 and U1C_RS12050 and (U1C_RS15000 or U1C_RS12055 or U1C_RS06070) | -
Mercury (Hg+2) ABC transporter | ATP [cytosol] + H2O [cytosol] + Hg2+ [cytosol] → ADP [cytosol] + H+ [cytosol] + Hg2+ [extracellular space] + phosphate [cytosol] | several | - | U1C_RS13955 | -
Transport of L-Histidine by Y+ Transporter | L-histidine [cytosol] ⇌ L-histidine [extracellular space] | several | - | 1157035.3.1736_16.peg | -
L-isoleucine reversible transport via proton symport | H+ [extracellular space] + L-isoleucine [extracellular space] ⇌ H+ [cytosol] + L-isoleucine [cytosol] | several | - | U1C_RS15930 or U1C_RS07910 or U1C_RS15350 | -
Transport of L-Isoleucine  via Sodium Symport | L-isoleucine [extracellular space] + Sodium [extracellular space] → L-isoleucine [cytosol] + Sodium [cytosol] | several | - | 1157035.3.2272_27.peg or 1157035.3.798_27.peg | -
Inosine Transport in via Proton Symport, Reversible | H+ [extracellular space] + Inosine [extracellular space] ⇌ H+ [cytosol] + Inosine [cytosol] | several | - | U1C_RS03990 | -
Lactose transport via PEP:Pyr PTS | Lactose [extracellular space] + Phosphoenolpyruvate [cytosol] → Lactose 6-phosphate [cytosol] + Pyruvate [cytosol] | several | 2.8.3.1 | U1C_RS12120 or U1C_RS12125 or U1C_RS12120 | -
L-leucine reversible transport via proton symport | H+ [extracellular space] + L-leucine [extracellular space] ⇌ H+ [cytosol] + L-leucine [cytosol] | several | - | U1C_RS15930 or U1C_RS07910 or U1C_RS15350 | -
Transport of L-Leucine via Sodium Symport | L-leucine [extracellular space] + Sodium [extracellular space] → L-leucine [cytosol] + Sodium [cytosol] | several | - | 1157035.3.2272_27.peg or 1157035.3.798_27.peg | -
L-lysine transport out via proton antiport (cytoplasm to extracellular) | H+ [extracellular space] + L-lysine [cytosol] → H+ [cytosol] + L-lysine [extracellular space] | several | - | U1C_RS05380 | -
L-Lactate Reversible Transport via Proton Symport | H+ [extracellular space] + L-lactate [extracellular space] ⇌ H+ [cytosol] + L-lactate [cytosol] | several | - | U1C_RS14970 or U1C_RS12950 | -
na1[c]/malate symporter | L-malate [extracellular space] + Sodium [extracellular space] ⇌ L-malate [cytosol] + Sodium [cytosol] | several | - | U1C_RS14620 | -
L-malate reversible transport via proton symport | H+ [extracellular space] + L-malate [extracellular space] ⇌ H+ [cytosol] + L-malate [cytosol] | several | - | U1C_RS14620 | -
maltohexaose transport via ABC system | ATP [cytosol] + H2O [cytosol] + Maltohexaose [extracellular space] → ADP [cytosol] + H+ [cytosol] + Maltohexaose [cytosol] + phosphate [cytosol] | several | - | U1C_RS15495 or U1C_RS15500 or U1C_RS15485 or U1C_RS15490 | -
Maltotriose transport via ABC system | ATP [cytosol] + H2O [cytosol] + maltotriose [extracellular space] → ADP [cytosol] + H+ [cytosol] + maltotriose [cytosol] + phosphate [cytosol] | several | 3.6.3 | U1C_RS15500 and U1C_RS15495 and U1C_RS15485 and U1C_RS15490 | -
maltose transport via ABC system | ATP [cytosol] + H2O [cytosol] + Maltose [extracellular space] → ADP [cytosol] + H+ [cytosol] + Maltose [cytosol] + phosphate [cytosol] | several | 3.6.3.19 | U1C_RS15485 or U1C_RS15485 or (U1C_RS15495 and U1C_RS15490 and U1C_RS15500) | -
maltose transport via PEP:Pyr PTS | Maltose [extracellular space] + Phosphoenolpyruvate [cytosol] → Maltose 6-phosphate [cytosol] + Pyruvate [cytosol] | several | - | U1C_RS15625 and U1C_RS06295 and unknown gene and U1C_RS15625 | -
Mannose-6-phosphate transport via phosphate antiport | D-Mannose 6-phosphate [extracellular space] + 2 phosphate [cytosol] → D-Mannose 6-phosphate [cytosol] + 2 phosphate [extracellular space] | several | - | U1C_RS15525 | -
mannose transport via ABC transporter | ATP [cytosol] + H2O [cytosol] + D-Mannose [extracellular space] → ADP [cytosol] + H+ [cytosol] + D-Mannose [cytosol] + phosphate [cytosol] | several | - | - | -
D-mannose transport via PEP:Pyr PTS | D-Mannose [extracellular space] + Phosphoenolpyruvate [cytosol] → D-Mannose 6-phosphate [cytosol] + Pyruvate [cytosol] | several | - | unknown gene and U1C_RS14365 and U1C_RS06295 and U1C_RS14365 and U1C_RS14365 | -
L-methionyl-L-alanine transport via ABC system | ATP [cytosol] + H2O [cytosol] + L-methionyl-L-alanine [extracellular space] → ADP [cytosol] + H+ [cytosol] + L-methionyl-L-alanine [cytosol] + phosphate [cytosol] | several | - | (U1C_RS05855 or U1C_RS05835) or (U1C_RS05865 or U1C_RS05825) or (U1C_RS05830 or U1C_RS05850) or U1C_RS13440 or (U1C_RS05840 or U1C_RS15600 or U1C_RS05845) | -
D-methionine transport via ABC system | ATP [cytosol] + H2O [cytosol] + D-Methionine [extracellular space] → ADP [cytosol] + H+ [cytosol] + D-Methionine [cytosol] + phosphate [cytosol] | several | - | (U1C_RS05445 or U1C_RS16560) and (U1C_RS05450 or U1C_RS16565) and unknown gene | -
L-methionine S-oxide transport via ABC system | ATP [cytosol] + H2O [cytosol] + L-Methionine Sulfoxide [extracellular space] → ADP [cytosol] + H+ [cytosol] + L-Methionine Sulfoxide [cytosol] + phosphate [cytosol] | several | - | (U1C_RS05450 or U1C_RS16565) and unknown gene and (U1C_RS05445 or U1C_RS16560) | -
L-methionine R-oxide transport via ABC system | ATP [cytosol] + H2O [cytosol] + L-methionine-R-sulfoxide [extracellular space] → ADP [cytosol] + H+ [cytosol] + L-methionine-R-sulfoxide [cytosol] + phosphate [cytosol] | several | - | (U1C_RS05445 or U1C_RS16560) and (U1C_RS05450 or U1C_RS16565) and unknown gene | -
L-methionine transport via ABC system | ATP [cytosol] + H2O [cytosol] + L-methionine [extracellular space] → ADP [cytosol] + H+ [cytosol] + L-methionine [cytosol] + phosphate [cytosol] | several | - | 1157035.3.2115_28.peg or 1157035.3.2117_26.peg or 1157035.3.2518_23.peg or 1157035.3.298_23.peg | -
L-methionine reversible transport via proton symport | H+ [extracellular space] + L-methionine [extracellular space] ⇌ H+ [cytosol] + L-methionine [cytosol] | several | - | 1157035.3.1746.peg | -
Menaquinone Secretion/ Uptake (Menaquinone 8) | Menaquinone 8 [cytosol] ⇌ Menaquinone 8 [extracellular space] | several | - | - | -
mannitol transport via PEP:Pyr PTS | D-Mannitol [extracellular space] + Phosphoenolpyruvate [cytosol] → D-Mannitol 1-phosphate [cytosol] + Pyruvate [cytosol] | several | - | U1C_RS11930 and unknown gene and U1C_RS11940 and U1C_RS06295 and U1C_RS11930 | -
manganese transport via ABC system | ATP [cytosol] + H2O [cytosol] + Mn2+ [extracellular space] → ADP [cytosol] + H+ [cytosol] + Mn2+ [cytosol] + phosphate [cytosol] | several | 3.6.3.35 | U1C_RS04530 and unknown gene and U1C_RS04535 and U1C_RS04540 | -
manganese transport in via proton symport | H+ [extracellular space] + Mn2+ [extracellular space] → H+ [cytosol] + Mn2+ [cytosol] | several | - | U1C_RS06405 | -
Menaquinone 7 secretion | Menaquinone 7 [cytosol] → Menaquinone 7 [extracellular space] | several | - | - | -
Nicotinic acid transport by proton symport reversible | H+ [cytosol] + Nicotinate [cytosol] ⇌ H+ [extracellular space] + Nicotinate [extracellular space] | several | - | - | -
sodium transport out via proton antiport | H+ [extracellular space] + Sodium [cytosol] → H+ [cytosol] + Sodium [extracellular space] | several | - | (U1C_RS13305 or U1C_RS05935 or U1C_RS04520) or (U1C_RS12620 and (U1C_RS04520 or U1C_RS05935 or U1C_RS13305)) | -
Nicotinamide transport by proton symport reversible | H+ [cytosol] + Nicotinamide [cytosol] ⇌ H+ [extracellular space] + Nicotinamide [extracellular space] | several | - | - | -
Transport of Ammonium ion | Ammonium [extracellular space] ⇌ Ammonium [cytosol] | several | 3.2.1.18 | - | -
nickel transport via ABC system | ATP [cytosol] + H2O [cytosol] + nickel [extracellular space] → ADP [cytosol] + H+ [cytosol] + nickel [cytosol] + phosphate [cytosol] | several | 3.6.3.24 | U1C_RS14635 | -
nitrate transport in via proton symport | H+ [extracellular space] + Nitrate [extracellular space] → H+ [cytosol] + Nitrate [cytosol] | several | - | U1C_RS13050 | -
nitrate transport in via nitrite antiport | Nitrite [cytosol] + Nitrate [extracellular space] → Nitrite [extracellular space] + Nitrate [cytosol] | several | - | 1157035.3.1809_15.peg | -
O2 transport in via diffusion | O2 [extracellular space] → O2 [cytosol] | several | - | - | -
Lead (Pb+2) ABC transporter | ATP [cytosol] + H2O [cytosol] + Lead [cytosol] → ADP [cytosol] + H+ [cytosol] + Lead [extracellular space] + phosphate [cytosol] | several | - | U1C_RS13955 | -
pimelate transport via diffusion, reversible | Pimelate [extracellular space] ⇌ Pimelate [cytosol] | several | - | - | -
phosphate transport via ABC system | ATP [cytosol] + H2O [cytosol] + phosphate [extracellular space] → ADP [cytosol] + H+ [cytosol] + 2 phosphate [cytosol] | several | 3.6.3.27 | U1C_RS07810 and U1C_RS07815 and U1C_RS07800 and U1C_RS07805 | -
PIt6b irreversible | H+ [extracellular space] + phosphate [extracellular space] → H+ [cytosol] + phosphate [cytosol] | several | - | U1C_RS04690 | -
PIt7ir | 3 Sodium [extracellular space] + phosphate [extracellular space] → 3 Sodium [cytosol] + phosphate [cytosol] | several | - | U1C_RS14945 | -
Pantothenate sodium symporter | Sodium [extracellular space] + (R)-Pantothenate [extracellular space] → Sodium [cytosol] + (R)-Pantothenate [cytosol] | several | - | 1157035.3.1344_1.peg | -
Diphosphate export via proton symport | H+ [cytosol] + Diphosphate [cytosol] → H+ [extracellular space] + Diphosphate [extracellular space] | several | - | U1C_RS04690 | -
Transport of Proline via Pat4 | L-proline [extracellular space] ⇌ L-proline [cytosol] | several | - | U1C_RS04250 | -
L proline transport in via proton symport | H+ [extracellular space] + L-proline [extracellular space] → H+ [cytosol] + L-proline [cytosol] | several | - | U1C_RS04250 | -
Na+/Proline-L Symporter | Sodium [extracellular space] + L-proline [extracellular space] → Sodium [cytosol] + L-proline [cytosol] | several | - | U1C_RS10800 | -
Putrescine-ABC transport | ATP [cytosol] + H2O [cytosol] + Putrescine [extracellular space] → ADP [cytosol] + H+ [cytosol] + phosphate [cytosol] + Putrescine [cytosol] | several | 3.6.3.31 | unknown gene and U1C_RS06385 and U1C_RS06380 and U1C_RS06375 and unknown genes and U1C_RS06390 | -
riboflavin transport in via proton symport reversible | H+ [extracellular space] + Riboflavin [extracellular space] ⇌ H+ [cytosol] + Riboflavin [cytosol] | several | - | U1C_RS08280 | -
salicin transport via PEP:Pyr PTS | Phosphoenolpyruvate [cytosol] + Salicin [extracellular space] → Pyruvate [cytosol] + Salicin 6-phosphate [cytosol] | several | - | unknown genes and U1C_RS06295 | -
D sorbitol transport via PEPPyr PTS | Phosphoenolpyruvate [cytosol] + D-glucitol [extracellular space] → Pyruvate [cytosol] + D-Sorbitol 6-phosphate [cytosol] | several | - | U1C_RS06295 and unknown genes | -
L-serine reversible transport via proton symport | H+ [extracellular space] + L-serine [extracellular space] ⇌ H+ [cytosol] + L-serine [cytosol] | several | - | U1C_RS09600 or U1C_RS13300 | -
Siroheme transport via ABC system | ATP [cytosol] + H2O [cytosol] + Siroheme [extracellular space] → ADP [cytosol] + H+ [cytosol] + phosphate [cytosol] + Siroheme [cytosol] | several | - | - | -
sulfate transport in via proton symport | H+ [extracellular space] + sulfate [extracellular space] ⇌ H+ [cytosol] + sulfate [cytosol] | several | - | - | -
spermidine transport via ABC system | ATP [cytosol] + H2O [cytosol] + Spermidine [extracellular space] → ADP [cytosol] + H+ [cytosol] + phosphate [cytosol] + Spermidine [cytosol] | several | 3.6.3.31 | unknown genes and U1C_RS06390 and unknown gene and U1C_RS06385 and U1C_RS06375 and U1C_RS06380 | -
succinate transport via proton symport | H+ [extracellular space] + Succinate [extracellular space] ⇌ H+ [cytosol] + Succinate [cytosol] | several | - | - | -
sucrose transport via PEP:Pyr PTS | Phosphoenolpyruvate [cytosol] + Sucrose [extracellular space] → Pyruvate [cytosol] + Sucrose 6-phosphate [cytosol] | several | 2.7.1.69 | unknown gene and U1C_RS13005 and U1C_RS13005 and U1C_RS06295 | -
Thymidine Transport in via Proton Symport Reversible | H+ [extracellular space] + Thymidine [extracellular space] ⇌ H+ [cytosol] + Thymidine [cytosol] | several | - | U1C_RS03990 | -
Thymidine Transport in via Sodium Symport | Sodium [extracellular space] + Thymidine [extracellular space] → Sodium [cytosol] + Thymidine [cytosol] | several | - | U1C_RS15965 | -
thiamine transport via ABC system | ATP [cytosol] + H2O [cytosol] + Thiamin [extracellular space] → ADP [cytosol] + H+ [cytosol] + phosphate [cytosol] + Thiamin [cytosol] | several | - | - | -
Thiamine Transprot (Passive - Red Blood Cell) | Thiamin [extracellular space] ⇌ Thiamin [cytosol] | several | - | - | -
Trimethylamine N-oxide transport via proton symport, reversible | H+ [extracellular space] + Trimethylamine N-oxide [extracellular space] ⇌ H+ [cytosol] + Trimethylamine N-oxide [cytosol] | several | - | - | -
Trimethylamine transport via proton symport, reversible | H+ [extracellular space] + trimethylamine [extracellular space] ⇌ H+ [cytosol] + trimethylamine [cytosol] | several | - | - | -
trehalose transport via PEP:Pyr PTS | Phosphoenolpyruvate [cytosol] + Trehalose [extracellular space] → Pyruvate [cytosol] + alpha,alpha-Trehalose 6-phosphate [cytosol] | several | 2.7.1.69 | U1C_RS16620 and unknown gene and U1C_RS06295 and U1C_RS16620 | -
uracil transport in via proton symport | H+ [extracellular space] + uracil [extracellular space] → H+ [cytosol] + uracil [cytosol] | several | - | U1C_RS06875 | -
Urea Transport via Facilitate Diffusion | Urea [extracellular space] ⇌ Urea [cytosol] | several | - | U1C_RS12555 | -
Uridine Transport in via Proton Symport Reversible | H+ [extracellular space] + Uridine [extracellular space] ⇌ H+ [cytosol] + Uridine [cytosol] | several | - | U1C_RS03990 | -
Uridine Transport in via Sodium Symport | Sodium [extracellular space] + Uridine [extracellular space] → Sodium [cytosol] + Uridine [cytosol] | several | - | U1C_RS15965 | -
L-valine reversible transport via proton symport | H+ [extracellular space] + L-valine [extracellular space] ⇌ H+ [cytosol] + L-valine [cytosol] | several | - | U1C_RS15350 or U1C_RS07910 or U1C_RS15930 | -
L-Valine Transport in via Sodium Symport | Sodium [extracellular space] + L-valine [extracellular space] → Sodium [cytosol] + L-valine [cytosol] | several | - | 1157035.3.2272_27.peg or 1157035.3.798_27.peg | -
xanthine transport in via proton symport | H+ [extracellular space] + Xanthine [extracellular space] → H+ [cytosol] + Xanthine [cytosol] | several | - | 1157035.3.2472.peg | -
zinc transport via ABC system | ATP [cytosol] + H2O [cytosol] + Zinc [extracellular space] → ADP [cytosol] + H+ [cytosol] + phosphate [cytosol] + Zinc [cytosol] | several | 3.6.3.5 | unknown gene and U1C_RS08955 and U1C_RS08960 | -
Major Facilitator (Mfs) Tcdb:2.A.18.6.3 | L-glutamate [extracellular space] + Sodium [extracellular space] → L-glutamate [cytosol] + Sodium [cytosol] | several | - | U1C_RS12840 | -
Free Diffusion | formaldehyde [extracellular space] ⇌ formaldehyde [cytosol] | several | - | - | -
Major Facilitator(MFS) TCDB:2.A.1.14.6 | Chloride [extracellular space] ⇌ Chloride [cytosol] | several | - | - | -
Adenosylcobalamin transport via ABC system | Adenosylcobalamin [extracellular space] + ATP [cytosol] + H2O [cytosol] → Adenosylcobalamin [cytosol] + ADP [cytosol] + H+ [cytosol] + phosphate [cytosol] | several | - | 1157035.3.1598_55.peg or 1157035.3.95_55.peg | -
Release of B12 by SIMPle Diffusion | Adenosylcobalamin [cytosol] → Adenosylcobalamin [extracellular space] | several | - | - | -
Cob(1)alamin transport via ABC system | ATP [cytosol] + Cob(I)alamin [extracellular space] + H2O [cytosol] → ADP [cytosol] + Cob(I)alamin [cytosol] + H+ [cytosol] + phosphate [cytosol] | several | 3.6.3.33 | - | -
Cobalamin secretion | Cob(I)alamin [cytosol] → Cob(I)alamin [extracellular space] | several | - | - | -
Copper transport via ABC system | ATP [cytosol] + Cu2+ [extracellular space] + H2O [cytosol] → ADP [cytosol] + Cu2+ [cytosol] + H+ [cytosol] + phosphate [cytosol] | several | 3.6.3.4 | U1C_RS13955 | -
Copper export via ATPase | ATP [cytosol] + Cu2+ [cytosol] + H2O [cytosol] → ADP [cytosol] + Cu2+ [extracellular space] + H+ [cytosol] + phosphate [cytosol] | several | 3.6.3, 3.6.3.4 | U1C_RS13955 | -
H+/K+ Gastric/Non-Gastric P-ATPase And ABC ATPase | ATP [cytosol] + H2O [cytosol] + potassium [extracellular space] → ADP [cytosol] + H+ [extracellular space] + potassium [cytosol] + phosphate [cytosol] | several | 3.6.3.10, 3.6.3.12 | U1C_RS11560 or U1C_RS11565 or U1C_RS11555 | -
potassium transport via uniport reversible (facilitated diffusion) | potassium [extracellular space] ⇌ potassium [cytosol] | several | - | - | -
potassium proton antiporter irreversible | H+ [extracellular space] + potassium [cytosol] → H+ [cytosol] + potassium [extracellular space] | several | - | U1C_RS06315 | -
ammonium transport out via K+ antiport | potassium [cytosol] + Ammonium [extracellular space] → potassium [extracellular space] + Ammonium [cytosol] | several | - | U1C_RS11380 | -
magnesium transport via ABC system | ATP [cytosol] + H2O [cytosol] + magnesium [extracellular space] → ADP [cytosol] + H+ [cytosol] + magnesium [cytosol] + phosphate [cytosol] | several | 3.6.3.2 | - | -
magnesium transport in/out via permease (no H+) | magnesium [cytosol] ⇌ magnesium [extracellular space] | several | - | U1C_RS13000 or U1C_RS12850 | -
D-ribose transport out via ABC system | ATP [cytosol] + H2O [cytosol] + D-ribose [cytosol] → ADP [cytosol] + H+ [cytosol] + phosphate [cytosol] + D-ribose [extracellular space] | several | - | unknown gene and U1C_RS15760 and unknown genes | -
D-ribose transport via ABC system | ATP [cytosol] + H2O [cytosol] + D-ribose [extracellular space] → ADP [cytosol] + H+ [cytosol] + phosphate [cytosol] + D-ribose [cytosol] | several | 3.6.3.17 | (unknown gene and U1C_RS15760 and unknown genes or U1C_RS15765 | -

Subsystem: Transport, extracellular